A KEGG organism pathway
Organism: Synechococcus sp. RCC307 (Prokaryotes > Bacteria > Cyanobacteriota > Synechococcus)
The steps and any description are KEGG's general ones. This genome's genes are matched to them by orthology.

## Reactions
* Phosphatidate => CDP-diacylglycerol. CTP + Phosphatidate <=> Diphosphate + CDP-diacylglycerol (R01799, EC 2.7.7.41). Catalysed by phosphatidate cytidylyltransferase: cdsA (SynRCC307_0784).
* 1,2-Diacyl-sn-glycerol => Phosphatidate. ATP + 1,2-Diacyl-sn-glycerol <=> ADP + Phosphatidate (R02240, EC 2.7.1.107). Catalysed by diacylglycerol kinase (ATP): dgkA (SynRCC307_2245).
* sn-Glycerol 3-phosphate <=> Glycerone phosphate. sn-Glycerol 3-phosphate + NAD+ <=> Glycerone phosphate + NADH + H+ (R00842, EC 1.1.1.94). Catalysed by glycerol-3-phosphate dehydrogenase (NAD(P)+): SynRCC307_1214.
* 1-Acyl-sn-glycerol 3-phosphate => Phosphatidate. Phosphatidate + CoA <=> 1-Acyl-sn-glycerol 3-phosphate + Acyl-CoA (R02241, EC 2.3.1.51). Catalysed by 1-acyl-sn-glycerol-3-phosphate acyltransferase: plsC (SynRCC307_0246).
* sn-Glycerol 3-phosphate <=> Glycerone phosphate. sn-Glycerol 3-phosphate + NADP+ <=> Glycerone phosphate + NADPH + H+ (R00844, EC 1.1.1.94). Catalysed by glycerol-3-phosphate dehydrogenase (NAD(P)+): SynRCC307_1214.
* sn-Glycerol 3-phosphate <=> Glycerone phosphate. sn-Glycerol 3-phosphate + FAD <=> Glycerone phosphate + FADH2 (R00848, EC 1.1.5.3). Catalysed by glycerol-3-phosphate dehydrogenase: SynRCC307_1381.
* sn-Glycerol 3-phosphate => 1-Acyl-sn-glycerol 3-phosphate. Acyl phosphate + sn-Glycerol 3-phosphate <=> 1-Acyl-sn-glycerol 3-phosphate + Orthophosphate (R12241, EC 2.3.1.275). Catalysed by acyl phosphate:glycerol-3-phosphate acyltransferase: SynRCC307_0472.
* CDP-diacylglycerol => Phosphatidylglycerophosphate. CDP-diacylglycerol + sn-Glycerol 3-phosphate <=> CMP + Phosphatidylglycerophosphate (R01801, EC 2.7.8.5). Catalysed by CDP-diacylglycerol---glycerol-3-phosphate 3-phosphatidyltransferase: pgsA (SynRCC307_1012).
* Phosphatidylglycerophosphate => Phosphatidylglycerol. Phosphatidylglycerophosphate + H2O <=> Phosphatidylglycerol + Orthophosphate (R02029, EC 3.1.3.27). Catalysed by phosphatidylglycerophosphatase: SynRCC307_1000.

## Compounds on the reference map, across all species
Acyl-CoA; L-Serine; Acetaldehyde; sn-Glycerol 3-phosphate; Glycerone phosphate; Choline; Phosphatidylcholine; Ethanolamine; CDP-diacylglycerol; CDP-choline; Phosphatidylglycerol; Ethanolamine phosphate; Phosphatidylethanolamine; Phosphatidate; CDP-glycerol; CDP-ethanolamine; Choline phosphate; sn-Glycerol 1-phosphate; 1,2-Diacyl-sn-glycerol; sn-Glycero-3-phosphocholine; 1-Acyl-sn-glycerol 3-phosphate; 1-Phosphatidyl-D-myo-inositol; N-Methylethanolamine phosphate; sn-Glycero-3-phosphoethanolamine; Phosphatidyl-N-methylethanolamine; Acetylcholine; Phosphatidylserine; Acylglycerone phosphate; 1-Acylglycerophosphoinositol; L-Serine-phosphoethanolamine; Phosphatidylglycerophosphate; 2-Acyl-sn-glycerol 3-phosphate; 1-Acyl-sn-glycero-3-phosphocholine; 2-Acyl-sn-glycero-3-phosphocholine; Phosphatidyl-N-dimethylethanolamine; 1-Acyl-sn-glycero-3-phosphoethanolamine; 3-(O-Geranylgeranyl)-sn-glycerol 1-phosphate; 2,3-Bis-(O-geranylgeranyl)-sn-glycerol 1-phosphate; 2-Acyl-sn-glycero-3-phosphoethanolamine; 2-Acyl-sn-glycero-3-phosphoserine; Aminoacyl-phosphatidylglycerol; Cardiolipin; Triethanolamine; Diethanolamine; Phosphodimethylethanolamine; CDP-2,3-bis-(O-geranylgeranyl)-sn-glycerol; 1-Acyl-sn-glycero-3-phosphoserine; 1-Acyl-sn-glycero-3-phosphoglycerol; Monolysocardiolipin; Diacylglycerylhomoserine; Diacylglyceryl-N,N,N-trimethylhomoserine; 2,3-Bis-(O-geranylgeranyl)-sn-glycero-1-phospho-L-serine; 2,3-Bis-(O-phytanyl)-sn-glycerol 1-phosphate; Heptaprenylglyceryl phosphate; Heptaprenylglycerol; Diacetylheptaprenylglycerol

Name of this pathway: Glycerophospholipid metabolism - Synechococcus sp. RCC307
KEGG pathway syr00564
Class: Metabolism > Lipid metabolism

## Related pathways
* Glycolysis / Gluconeogenesis; Glycine, serine and threonine metabolism; Glycerolipid metabolism; Inositol phosphate metabolism; Pyruvate metabolism
